One subsystem of KBase model GCF_000204135.1, a genome-scale metabolic model of Chlamydia pecorum E58: 4 reactions and 2 genes.
The model file names no subsystems; reactions are grouped by the subsystem or pathway that their identifiers have in BiGG, VMH, KEGG or MetaCyc, so a group may be only a fragment of its pathway.

reaction | equation | compartment | EC | gene rule | PMID
glycine oxidase | Glycine => 3 H+ + Iminoglycine | cytosol | 1.4.3.19 | G5S_RS04875 | -
1-Deoxy-D-xylulose-5-phosphate pyruvate-lyase (carboxylating) | Pyruvate + H+ + Glyceraldehyde3-phosphate => CO2 + 1-deoxy-D-xylulose5-phosphate | cytosol | 2.2.1.7 | G5S_RS02860 | -
2-methyl-4-amino-5-hydroxymethylpyrimidine-diphosphate:4-methyl-5-(2-phosphoethyl)-thiazole 2-methyl-4-aminopyridine-5-methenyltransferase | 4-Methyl-5--2-phosphoethyl-thiazole + 4-Amino-2-methyl-5-diphosphomethylpyrimidine => PPi + Thiamine phosphate | cytosol | 2.5.1.3 | - | -
Thiamin diphosphate phosphohydrolase | Phosphate + 2 H+ + Thiamine phosphate => H2O + TPP | cytosol | 3.6.1.15 | - | -

Genes: G5S_RS04875, G5S_RS02860

Subsystem: Thiamine metabolism